One subsystem of metaCycRxns (SysBioChalmers/RAVEN), a genome-scale metabolic model of an organism or community that the file does not name: 3 reactions.

1. (10E,12Z)-10,12-hexadecadienoate reductase
   (10E,12Z)-hexadeca-10,12-dienoate + 2 NADPH + 3 H+ => Bombykol + 2 NADP + H2O
   Evidence: PMID 12871998, 20139627

2. palmitoyl-CoA Z11-desaturase, EC 1.14.19.5
   2 FERROCYTOCHROME-B5 + O2 + Palmitoyl-CoA + 2 H+ => (11Z)-hexadecenoyl-CoA + 2 Cytochromes-B-Oxidized + 2 H2O
   Evidence: PMID 15173596

3. (Z)-11-hexadecenoyl-CoA (E,Z)-10,12 desaturase, EC 1.14.19.15
   (11Z)-hexadecenoyl-CoA + A(H2) + O2 => an oxidized electron carrier + (10E,12Z)-10,12-hexadecadienoyl-CoA + 2 H2O
   Evidence: PMID 15173596

Subsystem: bombykol biosynthesis